Alanine and Aspartate Metabolism in an organism or community that the file does not name
Subsystem of bin_101 (hariszaf/microbetag), a genome-scale metabolic model of an organism or community that the file does not name. It holds 4 reactions and 7 genes.
The model file names no subsystems; reactions are grouped by the subsystem or pathway that their identifiers have in BiGG, VMH, KEGG or MetaCyc, so a group may be only a fragment of its pathway.

reaction | equation | compartment | EC | gene rule | PMID
ALAR: Alanine racemase | L-Alanine <=> D-Alanine | cytosol | 5.1.1.1 | bin_101_peg_1413 or bin_101_peg_366 | -
ALATA_L: L-alanine transaminase | 2-Oxoglutarate + L-Alanine <=> L-Glutamate + Pyruvate | cytosol | 2.6.1.2 | bin_101_peg_1537 or bin_101_peg_885 | -
ASPTA: Aspartate transaminase | 2-Oxoglutarate + L-Aspartate <=> L-Glutamate + Oxaloacetate | cytosol | 2.6.1.1 | bin_101_peg_1537 or bin_101_peg_355 or bin_101_peg_885 | -
ASPR: Aspartate racemase | D-Aspartate <=> L-Aspartate | cytosol | 5.1.1.13 | bin_101_peg_1967 or bin_101_peg_791 | -

Genes: bin_101_peg_1413, bin_101_peg_366, bin_101_peg_1537, bin_101_peg_885, bin_101_peg_1967, bin_101_peg_791, bin_101_peg_355